MetaCyc:sucrose biosynthesis I (from photosynthesis) in an organism or community that the file does not name
Subsystem of Model Exported from COBRA Toolbox (emilpaulitz/PCM), a genome-scale metabolic model of an organism or community that the file does not name. It holds 19 reactions and 9 genes.

1. D-Fructose-1,6-bisphosphate 1-phosphohydrolase (R00762), EC 3.1.3.11
   H2O, water + Fructose 1,6-bisphosphate + 4.18011 prot_G00855 => Orthophosphate + 2 H+, proton + D-Fructose 6-phosphate  (chloroplast)
   Genes: ATYo_0_3G49160
   Rhea 11064, 11065; KEGG R00762; MetaNetX MNXR147046

2. D-glyceraldehyde-3-phosphate:NAD+ oxidoreductase (phosphorylating) (reversible) (R01061_REV_EXP_1), EC 1.2.1.12, 1.2.1.59
   NADH + H+, proton + 3-Phospho-D-glyceroyl phosphate + 0.140667 prot_G00032 => Orthophosphate + Glyceraldehyde 3-phosphate + NAD+  (chloroplast)
   Genes: ATYo_0_1G25310
   Rhea 10300, 10301; KEGG R01061; MetaNetX MNXR191943

3. D-glyceraldehyde-3-phosphate:NAD+ oxidoreductase (phosphorylating) (R01061_EXP_1), EC 1.2.1.12, 1.2.1.59
   Orthophosphate + Glyceraldehyde 3-phosphate + NAD+ + 0.0862292 prot_G00032 => NADH + H+, proton + 3-Phospho-D-glyceroyl phosphate  (chloroplast)
   Genes: ATYo_0_1G25310
   Rhea 10300, 10301; KEGG R01061; MetaNetX MNXR191943

4. D-glyceraldehyde-3-phosphate:NAD+ oxidoreductase (phosphorylating) (reversible) (R01061_REV_EXP_2), EC 1.2.1.12, 1.2.1.59
   NADH + H+, proton + 3-Phospho-D-glyceroyl phosphate + 0.140475 prot_G00365 => Orthophosphate + Glyceraldehyde 3-phosphate + NAD+  (chloroplast)
   Genes: ATYo_0_1G71650
   Rhea 10300, 10301; KEGG R01061; MetaNetX MNXR191943

5. D-glyceraldehyde-3-phosphate:NAD+ oxidoreductase (phosphorylating) (R01061_EXP_2), EC 1.2.1.12, 1.2.1.59
   Orthophosphate + Glyceraldehyde 3-phosphate + NAD+ + 0.0861111 prot_G00365 => NADH + H+, proton + 3-Phospho-D-glyceroyl phosphate  (chloroplast)
   Genes: ATYo_0_1G71650
   Rhea 10300, 10301; KEGG R01061; MetaNetX MNXR191943

6. D-fructose-1,6-bisphosphate D-glyceraldehyde-3-phosphate-lyase (glycerone-phosphate-forming) (reversible) (R01068_REV_EXP_1), EC 4.1.2.13
   4 H+, proton + glycerone phosphate + Glyceraldehyde 3-phosphate + 1.22417 prot_G00420 => Fructose 1,6-bisphosphate  (chloroplast)
   Genes: ATYo_0_2G10100
   Rhea 14729, 14730; KEGG R01068; MetaNetX MNXR153519

7. D-fructose-1,6-bisphosphate D-glyceraldehyde-3-phosphate-lyase (glycerone-phosphate-forming) (R01068_EXP_1), EC 4.1.2.13
   Fructose 1,6-bisphosphate + 0.151835 prot_G00420 => 4 H+, proton + glycerone phosphate + Glyceraldehyde 3-phosphate  (chloroplast)
   Genes: ATYo_0_2G10100
   Rhea 14729, 14730; KEGG R01068; MetaNetX MNXR153519

8. D-fructose-1,6-bisphosphate D-glyceraldehyde-3-phosphate-lyase (glycerone-phosphate-forming) (reversible) (R01068_REV_EXP_2), EC 4.1.2.13
   4 H+, proton + glycerone phosphate + Glyceraldehyde 3-phosphate + 1.24014 prot_G00427 => Fructose 1,6-bisphosphate  (chloroplast)
   Genes: ATYo_0_2G21000
   Rhea 14729, 14730; KEGG R01068; MetaNetX MNXR153519

9. D-fructose-1,6-bisphosphate D-glyceraldehyde-3-phosphate-lyase (glycerone-phosphate-forming) (R01068_EXP_2), EC 4.1.2.13
   Fructose 1,6-bisphosphate + 0.153816 prot_G00427 => 4 H+, proton + glycerone phosphate + Glyceraldehyde 3-phosphate  (chloroplast)
   Genes: ATYo_0_2G21000
   Rhea 14729, 14730; KEGG R01068; MetaNetX MNXR153519

10. D-fructose-1,6-bisphosphate D-glyceraldehyde-3-phosphate-lyase (glycerone-phosphate-forming) (reversible) (R01068_REV_EXP_3), EC 4.1.2.13
   4 H+, proton + glycerone phosphate + Glyceraldehyde 3-phosphate + 1.24274 prot_G00955 => Fructose 1,6-bisphosphate  (chloroplast)
   Genes: ATYo_0_4G46330
   Rhea 14729, 14730; KEGG R01068; MetaNetX MNXR153519

11. D-fructose-1,6-bisphosphate D-glyceraldehyde-3-phosphate-lyase (glycerone-phosphate-forming) (R01068_EXP_3), EC 4.1.2.13
   Fructose 1,6-bisphosphate + 0.154139 prot_G00955 => 4 H+, proton + glycerone phosphate + Glyceraldehyde 3-phosphate  (chloroplast)
   Genes: ATYo_0_4G46330
   Rhea 14729, 14730; KEGG R01068; MetaNetX MNXR153519

12. ATP:3-phospho-D-glycerate 1-phosphotransferase (reversible) (R01512_REV_EXP_1), EC 2.7.2.3
   Adenosine 5-diphosphate + 3-Phospho-D-glyceroyl phosphate + 0.00435667 prot_G00138 => Adenosine 5-triphosphate + 3-Phosphoglycerate  (chloroplast)
   Genes: ATYo_0_1G51650
   Rhea 14801, 14802; KEGG R01512; MetaNetX MNXR191159

13. ATP:3-phospho-D-glycerate 1-phosphotransferase (R01512_EXP_1), EC 2.7.2.3
   Adenosine 5-triphosphate + 3-Phosphoglycerate + 0.135432 prot_G00138 => Adenosine 5-diphosphate + 3-Phospho-D-glyceroyl phosphate  (chloroplast)
   Genes: ATYo_0_1G51650
   Rhea 14801, 14802; KEGG R01512; MetaNetX MNXR191159

14. ATP:3-phospho-D-glycerate 1-phosphotransferase (reversible) (R01512_REV_EXP_2), EC 2.7.2.3
   Adenosine 5-diphosphate + 3-Phospho-D-glyceroyl phosphate + 0.00436922 prot_G00692 => Adenosine 5-triphosphate + 3-Phosphoglycerate  (chloroplast)
   Genes: ATYo_0_3G21610
   Rhea 14801, 14802; KEGG R01512; MetaNetX MNXR191159

15. ATP:3-phospho-D-glycerate 1-phosphotransferase (R01512_EXP_2), EC 2.7.2.3
   Adenosine 5-triphosphate + 3-Phosphoglycerate + 0.135823 prot_G00692 => Adenosine 5-diphosphate + 3-Phospho-D-glyceroyl phosphate  (chloroplast)
   Genes: ATYo_0_3G21610
   Rhea 14801, 14802; KEGG R01512; MetaNetX MNXR191159

16. UDP-glucose:D-fructose-6-phosphate 2-alpha-D-glucosyltransferase (R00766), EC 2.4.1.14
   UDP-Glucose + D-Fructose 6-phosphate + 0.447846 prot_standard => Uridine diphosphate + H+, proton + Sucrose 6'-phosphate  (chloroplast)
   Rhea 22172, 22173; KEGG R00766; MetaNetX MNXR152236
   Note: Evidence and GPR from Uniprot or BRENDA

17. sucrose-6F-phosphate phosphohydrolase (R00805), EC 3.1.3.24
   H2O, water + Sucrose 6'-phosphate + 0.447846 prot_standard => Orthophosphate + 2 H+, proton + Sucrose  (chloroplast)
   Rhea 19289, 19290; KEGG R00805; MetaNetX MNXR146446
   Note: Evidence and GPR from Uniprot or BRENDA

18. alpha-D-Glucose 6-phosphate ketol-isomerase (reversible) (R02740_REV), EC 5.3.1.9
   D-Fructose 6-phosphate + 0.0239154 prot_G01120 => alpha-D-Glucose 6-phosphate  (chloroplast)
   Genes: ATYo_0_4G31890
   Rhea 11816, 11817; KEGG R02740; MetaNetX MNXR197739

19. alpha-D-Glucose 6-phosphate ketol-isomerase (R02740), EC 5.3.1.9
   alpha-D-Glucose 6-phosphate + 0.00466817 prot_G01120 => D-Fructose 6-phosphate  (chloroplast)
   Genes: ATYo_0_4G31890
   Rhea 11816, 11817; KEGG R02740; MetaNetX MNXR197739

Genes: ATYo_0_3G49160, ATYo_0_1G25310, ATYo_0_1G71650, ATYo_0_2G10100, ATYo_0_2G21000, ATYo_0_4G46330, ATYo_0_1G51650, ATYo_0_3G21610, ATYo_0_4G31890